One subsystem of SRR9220156.asm1 (Gibbons-Lab/2021_microbiome_course_data), a genome-scale metabolic model of an organism or community that the file does not name: 26 reactions and 31 genes.
The model file names no subsystems; reactions are grouped by the subsystem or pathway that their identifiers have in BiGG, VMH, KEGG or MetaCyc, so a group may be only a fragment of its pathway.

- Dopamine + H2O + O2 -> 3,4-Dihydroxyphenylacetaldehyde + Hydrogen peroxide + Ammonium in the periplasm. 4-(2-Aminoethyl)-1,2-benzenediol:oxygen oxidoreductase(deaminating)(flavin-containing) (EC 1.4.3.21, 1.4.3.4, 1.4.9.2, 1.4.99.4), no gene assigned.
- Allantoin + H2O -> Allantoate + H+ in the cytosol. Allantoinase (EC 3.5.2.5), encoded by k141_238_3.
- Allantoate + H2O + 2 H+ -> CO2 + Ammonium + S-ureidoglycine in the cytosol. Allantoate amidinohydrolase, encoded by k141_82_17.
- H2O + S-ureidoglycine -> Ammonium + (-)-Ureidoglycolate in the cytosol. Ureidoglycine aminohydrolase, encoded by k141_82_18.
- H2O + 2 H+ + (-)-Ureidoglycolate -> CO2 + Glyoxylate + 2 Ammonium in the cytosol. Ureidoglycolate hydrolase (EC 3.5.1.116, 3.5.3.19), encoded by k141_238_9.
- ATP + CO2 + Ammonium <-> ADP + Carbamoyl phosphate + 2 H+ in the cytosol. Carbamate kinase (EC 2.7.2.2), encoded by k141_123_65 or k141_82_12.
- Cyanate + 3 H+ + Bicarbonate -> 2 CO2 + Ammonium in the cytosol. Cyanate aminohydrolase (EC 4.2.1.104), no gene assigned.
- CO2 + H2O <-> Carbonic acid in the cytosol. Carboxylic acid dissociation, encoded by k141_278_11.
- H+ + Nicotinamide adenine dinucleotide - reduced + 2 Nitric oxide -> H2O + Nitrous oxide + Nicotinamide adenine dinucleotide in the cytosol. NADH:flavorubredoxin oxidoreductase (EC 1.7.1.14), encoded by k141_59_16 and k141_59_17.
- Nitrate [periplasm] + Ubiquinol-8 [cytosol] -> H2O [periplasm] + Nitrite [periplasm] + Ubiquinone-8 [cytosol]. Nitrate reductase (Ubiquinol-8), encoded by (k141_110_11 and k141_110_12 and k141_110_15) or (k141_110_11 and k141_110_12 and k141_110_13 and k141_110_14 and k141_110_15).
- 2 H+ [periplasm] + Nitrite [periplasm] + 3 Ubiquinol-8 [cytosol] -> 2 H2O [periplasm] + Ammonium [periplasm] + 3 Ubiquinone-8 [cytosol]. Nitrite Reductase (Ubiquinole-8, periplasm), encoded by (k141_48_131 and k141_48_132 and k141_48_134) or (k141_48_131 and k141_48_132 and k141_48_133 and k141_48_134).
- 2 H+ [periplasm] + 3 Menaquinol 8 [cytosol] + Nitrite [periplasm] -> 2 H2O [periplasm] + 3 Menaquinone 8 [cytosol] + Ammonium [periplasm]. Nitrite Reductase (Menaquinole-8, periplasm), encoded by (k141_48_131 and k141_48_132 and k141_48_134) or (k141_48_131 and k141_48_132 and k141_48_133 and k141_48_134).
- Menaquinol 8 [cytosol] + Nitrate [periplasm] -> H2O [periplasm] + Menaquinone 8 [cytosol] + Nitrite [periplasm]. Nitrate reductase (Menaquinol-8) (periplasm) (EC 1.7.99.4), encoded by (k141_110_11 and k141_110_12 and k141_110_15) or (k141_110_11 and k141_110_12 and k141_110_15 and k141_110_16).
- Nicotinamide adenine dinucleotide - reduced + 2 Nitric oxide + 2 O2 -> H+ + Nicotinamide adenine dinucleotide + 2 Nitrate in the cytosol. Nitric oxide dioxygenase (EC 1.14.12.17), encoded by k141_286_33.
- 2 Reduced ferredoxin + 2 H+ + Nitrate -> 2 Oxidized ferredoxin + H2O + Nitrite in the cytosol. Ferredoxin-nitrate reductase (EC 1.7.7.2), encoded by k141_168_4.
- 5 H+ + 3 Nicotinamide adenine dinucleotide phosphate - reduced + Nitrite -> 2 H2O + 3 Nicotinamide adenine dinucleotide phosphate + Ammonium in the cytosol. Nitrite Reductase (NADPH) (EC 1.7.1.4), encoded by k141_211_28.
- 4 H+ + 3 Nicotinamide adenine dinucleotide - reduced + Nitrite -> H2O + 3 Nicotinamide adenine dinucleotide + Ammonium hydroxide in the cytosol. Nitrite reductase (NADH), encoded by k141_211_28.
- 4 H+ + 3 Nicotinamide adenine dinucleotide phosphate - reduced + Nitrite -> H2O + 3 Nicotinamide adenine dinucleotide phosphate + Ammonium hydroxide in the cytosol. Nitrite reductase (NADPH) (EC 1.7.1.4), encoded by k141_211_28.
- H+ + Nicotinamide adenine dinucleotide - reduced + Nitrate -> H2O + Nicotinamide adenine dinucleotide + Nitrite in the cytosol. Nitrate reductase (NADH) (EC 1.7.1.1, 1.7.1.2), encoded by k141_136_24 or k141_59_78.
- 2 Ferrocytochrome C [cytosol] + 4 H+ [cytosol] + Nitrate [cytosol] -> 2 Ferricytochrome c [cytosol] + H2O [cytosol] + 2 H+ [periplasm] + Nitrite [cytosol]. Nitrate reductase (Cytochrome c) periplasmic, encoded by (k141_43_10 and k141_43_11) or (k141_43_10 and k141_43_11 and k141_43_8).
- Nicotinamide adenine dinucleotide phosphate - reduced + 2 Nitric oxide + 2 O2 -> H+ + Nicotinamide adenine dinucleotide phosphate + 2 Nitrate in the cytosol. Nitric oxide dioxygenase (EC 1.14.12.17), encoded by k141_286_33.
- H2O + O2 + Tyramine -> 4-Hydroxyphenylacetaldehyde + Hydrogen peroxide + Ammonium in the periplasm. Tyramine:oxygen oxidoreductase(deaminating)(flavin-containing) (periplasm) (EC 1.4.3.21, 1.4.3.22, 1.4.3.4, 1.4.9.2, 1.4.99.4), no gene assigned.
- ATP + Bicarbonate + Urea <-> ADP + Allophanate + H+ + Phosphate in the cytosol. Urea carboxylase (EC 6.3.4.6), encoded by k141_241_57.
- Allophanate + H2O + 3 H+ -> 2 CO2 + 2 Ammonium in the cytosol. Allophanate hydrolase (EC 3.5.1.54), encoded by k141_241_56 or k141_241_57 or (k141_241_56 and k141_241_57).
- L-Glutamate + H2O + Nicotinamide adenine dinucleotide <-> 2-Oxoglutarate + 2 H+ + Nicotinamide adenine dinucleotide - reduced + Ammonia in the cytosol. Glutamate dehydrogenase (NAD) (EC 1.4.1.2, 1.4.1.3, 1.4.1.4), encoded by k141_72_70.
- 2-Oxoglutarate + 2 Reduced ferredoxin + L-Glutamine + 2 H+ -> 2 Oxidized ferredoxin + 2 L-Glutamate in the cytosol. L-glutamate ferredoxin oxidoreductase (EC 1.4.7.1), encoded by k141_63_11.

Genes: k141_82_17, k141_238_3, k141_241_56, k141_241_57, k141_123_65, k141_82_12, k141_72_70, k141_63_11, k141_278_11, k141_168_4, k141_59_16, k141_59_17, k141_136_24, k141_59_78, k141_110_11, k141_110_12, k141_110_15, k141_110_13, k141_110_14, k141_110_16, k141_43_10, k141_43_11, k141_43_8, k141_286_33, k141_211_28, k141_48_131, k141_48_132, k141_48_134, k141_48_133, k141_82_18, k141_238_9

Subsystem: Nitrogen metabolism